# De Novo Triacylglycerol Biosynthesis TG(22:1(13Z)/20:0/18:3(9Z,12Z,15Z)) (PW138494)

Organism: Mus musculus
Category: Metabolic
Propagated by homology from PW024338

## Description
A triglyceride (TG, triacylglycerol, TAG, or triacylglyceride) is an ester derived from glycerol and three fatty acids. Triglycerides are the main constituents of body fat in humans and other animals, as well as vegetable fat. They are also present in the blood to enable the bidirectional transference of adipose fat and blood glucose from the liver, and are a major component of human skin oils. (Wikipedia) De novo biosynthesis of triglycerides is also known as the phosphatidic acid pathway, and it is mainly associated with the liver and adipose tissue. All membrane-localized enzymes are coloured dark green in the image. First, dihydroxyacetone phosphate (or glycerone phosphate) from glycolysis is used by the cytosolic enzyme glycerol-3-phosphate dehydrogenase [NAD(+)] to synthesize sn-glycerol 3-phosphate. Second, the mitochondrial outer membrane enzyme glycerol-3-phosphate acyltransferase esterifies an acyl-group to the sn-1 position of sn-glycerol 3-phosphate to form 1-acyl-sn-glycerol 3-phosphate (lysophosphatidic acid or LPA). The next three steps are localized to the endoplasmic reticulum membrane. The enzyme 1-acyl-sn-glycerol-3-phosphate acyltransferase converts LPA into phosphatidic acid (1,2-diacyl-sn-glycerol 3-phosphate) by esterifying an acyl-group to the sn-2 position of the glycerol backbone. Next, magnesium-dependent phosphatidate phosphatase catalyzes the conversion of phosphatidic acid into diacylglycerol. Last, the enzyme diacylglycerol O-acyltransferase synthesizes triacylglycerol from diacylglycerol and a fatty acyl-CoA.

## Reactions among these elements
1. Dihydroxyacetone phosphate + NADH => Glycerol 3-phosphate + NAD; catalyst: Glycerol-3-phosphate dehydrogenase [NAD(+)], cytoplasmic (Gpd1)
2. Erucoyl-CoA + Glycerol 3-phosphate => Coenzyme A + LysoPA(22:1(13Z)/0:0); catalyst: Glycerol-3-phosphate acyltransferase (Gpam)
3. LysoPA(22:1(13Z)/0:0) + Eicosanoyl-CoA => Coenzyme A + PA(22:1(13Z)/20:0); catalyst: 1-Acyl-sn-glycerol-3-phosphate acyltransferase
4. PA(22:1(13Z)/20:0) + Water => DG(22:1(13Z)/20:0/0:0) + Phosphate; catalyst: Phosphatidate phosphatase
5. DG(22:1(13Z)/20:0/0:0) + α-Linolenoyl-CoA => TG(22:1(13Z)/20:0/18:3(9Z,12Z,15Z)) + Coenzyme A; catalyst: Diacylglycerol O-acyltransferase

## Proteins
Glycerol-3-phosphate dehydrogenase [NAD(+)], cytoplasmic (Gpd1, P13707); Glycerol-3-phosphate dehydrogenase [NAD(+)], cytoplasmic (Gpd1, Q5DTS5); Glycerol-3-phosphate acyltransferase; 1-acyl-sn-glycerol-3-phosphate acyltransferase

## Genes in the diagram
Gpam, Agpat1, Lpin1, Dgat1

## Metabolites
Coenzyme A; DG(22:1(13Z)/20:0/0:0); Dihydroxyacetone phosphate; Eicosanoyl-CoA; Erucoyl-CoA; Glycerol 3-phosphate; Hydrogen Ion; LysoPA(22:1(13Z)/0:0); NAD; NADH; PA(22:1(13Z)/20:0); Phosphate; TG(22:1(13Z)/20:0/18:3(9Z,12Z,15Z)); Water; α-Linolenoyl-CoA